nicotine biosynthesis in an organism or community that the file does not name
Subsystem of AOryzifermentans (Anna-cell/mimeco), a genome-scale metabolic model of an organism or community that the file does not name. It holds 5 reactions and 3 genes.

1. L-Aspartic acid:oxygen oxidoreductase (deaminating), EC 1.4.3.16
   H2O + O2 + L-Aspartate → NH3 + H2O2 + Oxaloacetate  (cytosol)
   Genes: WP_063353254.1
   KEGG R00357; MetaNetX MNXR96088

2. L-aspartate:oxygen oxidoreductase, EC 1.4.3.16
   O2 + L-Aspartate → H+ + H2O2 + Iminoaspartate  (cytosol)
   Genes: WP_063353254.1
   KEGG R00481; MetaNetX MNXR96094

3. glycerone phosphate:iminosuccinate alkyltransferase (cyclizing), EC 2.5.1.72
   Iminoaspartate + Glycerone-phosphate → 2 H2O + Phosphate + Quinolinate  (cytosol)
   Genes: WP_089179399.1
   KEGG R04292; MetaNetX MNXR103400

4. Nicotinate-nucleotide:pyrophosphate phosphoribosyltransferase (carboxylating), EC 2.4.2.19
   H+ + PRPP + Quinolinate → PPi + CO2 + Nicotinate ribonucleotide  (cytosol)
   Genes: WP_089179398.1
   KEGG R03348; MetaNetX MNXR101980

5. L-aspartate : fumarate oxidoreductase (deaminating), EC 1.4.3.16
   L-Aspartate + Fumarate → H+ + Succinate + Iminoaspartate  (cytosol)
   Genes: WP_063353254.1